AGORA2 Bacillus wiedmannii BAG6X1 1: Heme synthesis
Organism: Bacillus wiedmannii BAG6X1 1
10 reactions and 13 genes.

reaction | equation | compartment | EC | gene rule | PMID
glutamate-1-semialdehyde aminotransferase | L-Glutamate 1-semialdehyde ⇌ 5-Amino-4-oxopentanoate | cytosol | 5.4.3.8 | Bacillus_wiedmannii_BAG6X1_1__.RAST.CDS.5269 or Bacillus_wiedmannii_BAG6X1_1__.RAST.CDS.4177 | -
Porphobilinogen Synthase | 2 5-Amino-4-oxopentanoate → 2 H2O + H+ + Porphobilinogen | cytosol | 4.2.1.24 | Bacillus_wiedmannii_BAG6X1_1__.RAST.CDS.4178 | -
Hydroxymethylbilane Synthase | H2O + 4 Porphobilinogen → Hydroxymethylbilane + 4 Ammonium | cytosol | 2.5.1.61, 4.3.1.8 | Bacillus_wiedmannii_BAG6X1_1__.RAST.CDS.4180 | -
Uroporphyrinogen-Iii Synthase | Hydroxymethylbilane → H2O + Uroporphyrinogen III | cytosol | 4.2.1.75 | Bacillus_wiedmannii_BAG6X1_1__.RAST.CDS.1619 or Bacillus_wiedmannii_BAG6X1_1__.RAST.CDS.4179 | -
Uroporphyrinogen Decarboxylase (Uroporphyrinogen Iii) | 4 H+ + Uroporphyrinogen III → 4 CO2 + Coproporphyrinogen III | cytosol | 4.1.1.37 | Bacillus_wiedmannii_BAG6X1_1__.RAST.CDS.553 | -
Coproporphyrinogen Oxidase (O2 Required) | Coproporphyrinogen III + 2 H+ + O2 → 2 CO2 + 2 H2O + Protoporphyrinogen IX | cytosol | 1.3.3.3 | Bacillus_wiedmannii_BAG6X1_1__.RAST.CDS.4031 | -
protoporphyrin hydrolase | 3 O2 + 2 Protoporphyrinogen IX → 6 H2O + 2 Protoporphyrin | cytosol | 1.3.3.4 | Bacillus_wiedmannii_BAG6X1_1__.RAST.CDS.555 or Bacillus_wiedmannii_BAG6X1_1__.RAST.CDS.1909 | -
Ferrochelatase, Cytosol | Fe2+ + Protoporphyrin → 2 H+ + Protoheme | cytosol | - | Bacillus_wiedmannii_BAG6X1_1__.RAST.CDS.636 or Bacillus_wiedmannii_BAG6X1_1__.RAST.CDS.554 | -
Heme O synthase | Farnesyl diphosphate + H2O + Protoheme → Heme O + Diphosphate | cytosol | 2.5.1.- | Bacillus_wiedmannii_BAG6X1_1__.RAST.CDS.3643 | -
uroporphyrinogen decarboxylase (uroporphyrinogen I) | UroporphyrinogenI + 4 H+ → 4 CO2 + Coproporphyrinogen I | cytosol | 4.1.1.37 | Bacillus_wiedmannii_BAG6X1_1__.RAST.CDS.553 | -